Sphingolipid metabolism in Lapidilactobacillus concavus DSM 17758
Subsystem of Lactobacillus concavus DSM 17758 (Tjmoutinho/Lactobacillus), a genome-scale metabolic model of Lapidilactobacillus concavus DSM 17758. It holds 4 reactions and 6 genes.
The model file names no subsystems; reactions are grouped by the subsystem or pathway that their identifiers have in BiGG, VMH, KEGG or MetaCyc, so a group may be only a fragment of its pathway.

- H2O + LacCer ⇌ Galactose + Glucocerebroside in the cytosol. beta-D-Galactosyl-1,4-beta-D-glucosylceramide galactohydrolase (EC 3.2.1.23), encoded by 1423735_._3_._peg_._1505 or 1423735_._3_._peg_._1787 or 1423735_._3_._peg_._859.
- H2O + LacCer ⇌ beta D-Galactose + Glucocerebroside in the cytosol. beta-D-Galactosyl-1,4-beta-D-glucosylceramide galactohydrolase (EC 3.2.1.23), encoded by 1423735_._3_._peg_._1505 or 1423735_._3_._peg_._1787 or 1423735_._3_._peg_._859.
- H2O + Sphingomyelin ⇌ H+ + Ceramide + Phosphocholine in the cytosol. Sphingomyelin cholinephosphohydrolase (EC 3.1.4.12), encoded by 1423735_._3_._peg_._43.
- Neu5Ac + Cerebroside ⇌ H2O + GM4 in the cytosol. Acylneuraminyl hydrolase (EC 3.2.1.18), encoded by 1423735_._3_._peg_._1390 or 1423735_._3_._peg_._67.

Genes: 1423735_._3_._peg_._1505, 1423735_._3_._peg_._1787, 1423735_._3_._peg_._859, 1423735_._3_._peg_._43, 1423735_._3_._peg_._1390, 1423735_._3_._peg_._67